Pathway: Glyoxylate and dicarboxylate metabolism - Pseudoalteromonas sp. A25
KEGG pathway psaz00630
Organism: Pseudoalteromonas sp. A25 (Prokaryotes > Bacteria > other Gammaproteobacteria > Pseudoalteromonas)
The steps and any description are KEGG's general ones. This genome's genes are matched to them by orthology.
Class: Metabolism > Carbohydrate metabolism

## Glyoxylate cycle (module M00012, complete in this genome)
(1) Acetyl-CoA + Oxaloacetate <=> Citrate. Citrate + CoA <=> Acetyl-CoA + H2O + Oxaloacetate (R00351, EC 2.3.3.1). Catalysed by citrate synthase: PA25_17710.
(2) Citrate <=> cis-Aconitate. Citrate <=> cis-Aconitate + H2O (R01325, EC 4.2.1.3). Catalysed by aconitate hydratase: PA25_01120; aconitate hydratase 2 / 2-methylisocitrate dehydratase: PA25_30520.
(3) cis-Aconitate <=> Isocitrate. Isocitrate <=> cis-Aconitate + H2O (R01900, EC 4.2.1.3). Catalysed by aconitate hydratase: PA25_01120; aconitate hydratase 2 / 2-methylisocitrate dehydratase: PA25_30520.
(4) Isocitrate => Glyoxylate. Isocitrate <=> Succinate + Glyoxylate (R00479, EC 4.1.3.1). Catalysed by isocitrate/methylisocitrate lyase: PA25_39200.
(5) Acetyl-CoA + Glyoxylate <=> (S)-Malate. (S)-Malate + CoA <=> Acetyl-CoA + H2O + Glyoxylate (R00472, EC 2.3.3.9). Catalysed by malate synthase: glcB (PA25_39190).
(6) (S)-Malate <=> Oxaloacetate. (S)-Malate + NAD+ <=> Oxaloacetate + NADH + H+ (R00342, EC 1.1.1.37). Catalysed by malate dehydrogenase: mdh (PA25_25900).

## Further reactions
  Acetyl-CoA => Acetoacetyl-CoA. 2 Acetyl-CoA <=> CoA + Acetoacetyl-CoA (R00238, EC 2.3.1.9). Catalysed by acetyl-CoA C-acetyltransferase: ivdA (PA25_14360).
  2-Phosphoglycolate => Glycolate. 2-Phosphoglycolate + H2O <=> Glycolate + Orthophosphate (R01334, EC 3.1.3.18). Catalysed by phosphoglycolate phosphatase: PA25_18850, gph (PA25_29910).
  Glycine => L-Serine. 5,10-Methylenetetrahydrofolate + Glycine + H2O <=> Tetrahydrofolate + L-Serine (R00945, EC 2.1.2.1). Catalysed by glycine hydroxymethyltransferase: glyA (PA25_24260).
  Hydroxypyruvate => D-Glycerate. D-Glycerate + NAD+ <=> Hydroxypyruvate + NADH + H+ (R01388, EC 1.1.1.29, 1.1.1.81). Catalysed by glycerate dehydrogenase: hprA (PA25_24510); glyoxylate/hydroxypyruvate reductase: ghrA (PA25_09120).
  Hydroxypyruvate => D-Glycerate. D-Glycerate + NADP+ <=> Hydroxypyruvate + NADPH + H+ (R01392, EC 1.1.1.79, 1.1.1.81). Catalysed by glyoxylate/hydroxypyruvate reductase: ghrA.
  D-Glycerate => 3-Phospho-D-glycerate. ATP + D-Glycerate <=> ADP + 3-Phospho-D-glycerate (R01514, EC 2.7.1.31). Catalysed by D-glycerate 3-kinase: PA25_21290.
  Glycine => Ammonia. Glycine + Tetrahydrofolate + NAD+ <=> 5,10-Methylenetetrahydrofolate + Ammonia + CO2 + NADH + H+ (R01221, EC 1.4.1.27). Catalysed by glycine cleavage system P protein (glycine dehydrogenase): gcvP (PA25_25610); dihydrolipoyl dehydrogenase: lpdA (PA25_26250); glycine cleavage system T protein (aminomethyltransferase): gcvT (PA25_25630); glycine cleavage system H protein: gcvH (PA25_25620).
  Glycolate <=> Glyoxylate. Glycolate + NADP+ <=> Glyoxylate + NADPH + H+ (R00465, EC 1.1.1.79). Catalysed by glyoxylate/hydroxypyruvate reductase: ghrA.
  Glycolate <=> Glyoxylate. Glycolate + NAD+ <=> Glyoxylate + NADH + H+ (R00717, EC 1.1.1.29). Catalysed by glycerate dehydrogenase: hprA.
  L-Glutamate => L-Glutamine. ATP + L-Glutamate + Ammonia <=> ADP + Orthophosphate + L-Glutamine (R00253, EC 6.3.1.2). Catalysed by glutamine synthetase: glnA (PA25_30320).
  Acetate => Acetyl-CoA. ATP + Acetate + CoA <=> AMP + Diphosphate + Acetyl-CoA (R00235, EC 6.2.1.1). Catalysed by acetyl-CoA synthetase: acsA (PA25_27360).
  4-Hydroxy-2-oxoglutarate <=> Pyruvate + Glyoxylate (R00470, EC 4.1.3.42). Catalysed by 2-dehydro-3-deoxyphosphogluconate aldolase / (4S)-4-hydroxy-2-oxoglutarate aldolase: PA25_20900.
  N-Formylderivatives => Formate. 10-Formyltetrahydrofolate + H2O <=> Formate + Tetrahydrofolate (R00944, EC 3.5.1.10). Catalysed by formyltetrahydrofolate deformylase: purU (PA25_27340).

## Modules complete in this genome
  Glyoxylate cycle (M00012)
  Glycine cleavage system (M00621)
